59310.49 (emmamglass/ProbioticsAndWomensHealth): Glucosinolate biosynthesis
Organism: Streptococcus macedonicus
6 reactions and 1 gene.
The model file names no subsystems; reactions are grouped by the subsystem or pathway that their identifiers have in BiGG, VMH, KEGG or MetaCyc, so a group may be only a fragment of its pathway.
The model names genes by KEGG entries, such as stb:SGPB_0632. These are probably homologs, not this organism's own genes.

- 2-(2'-Methylthio)ethylmalate ⇌ 3-(2'-Methylthio)ethylmalate in the cytosol. 2-(2'-methylthio)ethylmalate hydroxymutase (EC 5.4.4.-), encoded by stb:SGPB_0632.
- 2-(7'-Methylthio)heptylmalate ⇌ 3-(7'-Methylthio)heptylmalate in the cytosol. 2-(3'-methylthio)heptylmalate hydroxymutase (EC 5.4.4.-), encoded by stb:SGPB_0632.
- 2-(4'-Methylthio)butylmalate ⇌ 3-(4'-Methylthio)butylmalate in the cytosol. 2-(3'-methylthio)butylmalate hydroxymutase (EC 5.4.4.-), encoded by stb:SGPB_0632.
- 2-(5'-Methylthio)pentylmalate ⇌ 3-(5'-Methylthio)pentylmalate in the cytosol. 2-(3'-methylthio)pentylmalate hydroxymutase (EC 5.4.4.-), encoded by stb:SGPB_0632.
- 2-(6'-Methylthio)hexylmalate ⇌ 3-(6'-Methylthio)hexylmalate in the cytosol. 2-(3'-methylthio)hexylmalate hydroxymutase (EC 5.4.4.-), encoded by stb:SGPB_0632.
- 2-(3'-Methylthio)propylmalate ⇌ 3-(3'-Methylthio)propylmalate in the cytosol. 2-(3'-methylthio)propylmalate hydroxymutase (EC 5.4.4.-), encoded by stb:SGPB_0632.